Pseudomonas_E_iridis_S13_bc10_testmultiplegenomes (TheMEMOLab/SalmonMicrobialGenomeAtlas_SMGA): D-Glutamine and D-glutamate metabolism
Organism: an organism or community that the file does not name
3 reactions and 3 genes.
The model file names no subsystems; reactions are grouped by the subsystem or pathway that their identifiers have in BiGG, VMH, KEGG or MetaCyc, so a group may be only a fragment of its pathway.

reaction | equation | compartment | EC | gene rule | PMID
glutamate racemase | L-Glutamate ⇌ D-Glutamate | cytosol | 5.1.1.3 | Pseudomonas_E_iridis_S13_bc10__testmultiplegenomes.RAST.CDS.5531 | -
UDP N acetylmuramoyl L alanine D glutamate ligaseADP forming | ATP + D-Glutamate + UDP-N-acetylmuramoyl-L-alanine → H+ + ADP + Phosphate + UDP-N-acetylmuramoyl-L-alanyl-D-glutamate | cytosol | 6.3.2.9 | Pseudomonas_E_iridis_S13_bc10__testmultiplegenomes.RAST.CDS.5608 | -
UDP N acetylmuramate L alanine ligase ADP forming | ATP + L-Alanine + UDP-N-acetylmuramate → H+ + ADP + Phosphate + UDP-N-acetylmuramoyl-L-alanine | cytosol | 6.3.2.8 | Pseudomonas_E_iridis_S13_bc10__testmultiplegenomes.RAST.CDS.5611 | -

Genes: Pseudomonas_E_iridis_S13_bc10__testmultiplegenomes.RAST.CDS.5531, Pseudomonas_E_iridis_S13_bc10__testmultiplegenomes.RAST.CDS.5608, Pseudomonas_E_iridis_S13_bc10__testmultiplegenomes.RAST.CDS.5611